KEGGMatrix (TheMEMOLab/SalmonMicrobialGenomeAtlas_SMGA): Cyanoamino acid metabolism
Organism: an organism or community that the file does not name
27 reactions.
The model file names no subsystems; reactions are grouped by the subsystem or pathway that their identifiers have in BiGG, VMH, KEGG or MetaCyc, so a group may be only a fragment of its pathway.

1. rxn00115
   CO2 + NH3 ⇌ HCN  (cytosol)

2. glycine:acceptor oxidoreductase (hydrogen-cyanide-forming)
   2 A + gly ⇌ CO2 + H+ + 2 AH2 + HCN  (cytosol)

3. glycine:acceptor oxidoreductase (hydrogen-cyanide-forming)
   2 A + gly ⇌ CO2 + 2 AH2 + cyan  (cytosol)

4. L-cysteine hydrogen-sulfide-lyase (adding HCN)
   L-Cysteine + cyan ⇌ L-3-Cyanoalanine + h2s  (cytosol)

5. 3-Cyano-L-alanine aminohydrolase
   2 H2O + L-3-Cyanoalanine ⇌ NH3 + asp-L  (cytosol)

6. L-Asparagine hydro-lyase
   L-Asparagine ⇌ H2O + L-3-Cyanoalanine  (cytosol)

7. Cysteine hydrogen-sulfide-lyase (adding HCN)
   HCN + Cysteine ⇌ L-3-Cyanoalanine + h2s  (cytosol)

8. (5-Glutamyl)-peptide:amino-acid 5-glutamyltransferase
   glu-L + L-3-Cyanoalanine ⇌ H2O + Gamma-Glutamyl-beta-cyanoalanine  (cytosol)

9. rxn04465
   L-3-Cyanoalanine ⇌ CO2 + 3-Aminopropiononitrile  (cytosol)

10. gamma-Glutamyl-beta-aminopropiononitrile amidohydrolase
   glu-L + 3-Aminopropiononitrile ⇌ H2O + HC01700  (cytosol)

11. Acetone-cyanohydrin acetone-lyase
   Acetone cyanhydrin ⇌ HCN + Acetone  (cytosol)

12. rxn01206
   NH3 + HCN + Succinic semialdehyde ⇌ H2O + 4-Amino-4-cyanobutanoic acid  (cytosol)

13. gamma-Amino-gamma-cyanobutanoate aminohydrolase
   2 H2O + 4-Amino-4-cyanobutanoic acid ⇌ NH3 + 2-Aminoglutaric acid  (cytosol)

14. Mandelonitrile benzaldehyde-lyase
   Mandelonitrile ⇌ Benzaldehyde + HCN  (cytosol)

15. 4-Hydroxymandelonitrile hydroxybenzaldehyde-lyase
   (S)-4-Hydroxymandelonitrile ⇌ HCN + p-Hydroxybenzaldehyde  (cytosol)

16. (2R)-2-Hydroxy-2-methylbutanenitrile butan-2-one-lyase (cyanide forming)
   (2R)-2-Hydroxy-2-methylbutanenitrile ⇌ H+ + HCN + MEK  (cytosol)

17. Formamide amidohydrolase
   H2O + Formamide ⇌ NH3 + for  (cytosol)

18. L-Tyrosine,NADPH:oxygen oxidoreductase (N-hydroxylating)
   O2 + H+ + L-Tyrosine + Nicotinamide adenine dinucleotide phosphate - reduced ⇌ H2O + Nicotinamide adenine dinucleotide phosphate + N-Hydroxy-L-tyrosine  (cytosol)

19. L-tyrosine,NADPH:oxygen oxidoreductase (N-hydroxylating)
   O2 + H+ + Nicotinamide adenine dinucleotide phosphate - reduced + N-Hydroxy-L-tyrosine ⇌ H2O + Nicotinamide adenine dinucleotide phosphate + N,N-Dihydroxy-L-tyrosine  (cytosol)

20. L-tyrosine,NADPH:oxygen oxidoreductase (N-hydroxylating)
   N,N-Dihydroxy-L-tyrosine ⇌ H2O + CO2 + (Z)-4-Hydroxyphenylacetaldehyde-oxime  (cytosol)

21. 4-hydroxyphenylacetaldehyde oxime, NADPH2:oxygen oxidoreductase
   O2 + H+ + Nicotinamide adenine dinucleotide phosphate - reduced + (Z)-4-Hydroxyphenylacetaldehyde-oxime ⇌ 2 H2O + Nicotinamide adenine dinucleotide phosphate + (S)-4-Hydroxymandelonitrile  (cytosol)

22. UDPglucose:(S)-4-hydroxymandelonitrile beta-D-glucosyltransferase
   udpg + (S)-4-Hydroxymandelonitrile ⇌ UDP C9H11N2O12P2 + Dhurrin  (cytosol)

23. UDPglucose:2-hydroxy-2-methylpropanenitrile
   udpg + Acetone cyanhydrin ⇌ UDP C9H11N2O12P2 + Linamarin  (cytosol)

24. (R)-Prunasin beta-D-glucohydrolase
   H2O + (R)-Prunasin ⇌ D-Glucose + Mandelonitrile  (cytosol)

25. amygdalin beta-glucosidase
   D-Glucose + (R)-Prunasin ⇌ H2O + (R)-Amygdalin  (cytosol)

26. alpha-Aminopropiononitrile aminohydrolase
   2 H2O + alpha-Aminopropiononitrile ⇌ NH3 + Alanine  (cytosol)

27. (Z)-phenylacetaldehyde-oxime hydro-lyase
   (Z)-Phenylacetaldehyde oxime ⇌ H2O + Benzyl cyanide  (cytosol)